A KEGG organism pathway
Organism: Listeria monocytogenes EGD (serotype 1/2a) (Prokaryotes > Bacteria > Bacilli > Listeria)
Genes are placed on KEGG's reference pathway by orthology. The organism may not use every step.

Reaction sequence 1 (genes listed for only part of it):
(1) L-Aspartate => 4-Phospho-L-aspartate. Reaction R00480. No gene is listed for this step.
(2) 4-Phospho-L-aspartate => L-Aspartate 4-semialdehyde. L-Aspartate 4-semialdehyde + Orthophosphate + NADP+ <=> 4-Phospho-L-aspartate + NADPH + H+ (R02291, EC 1.2.1.11). Catalysed by aspartate-semialdehyde dehydrogenase: LMON_1500.
(3) L-Aspartate 4-semialdehyde => (2S,4S)-4-Hydroxy-2,3,4,5-tetrahydrodipicolinate. L-Aspartate 4-semialdehyde + Pyruvate <=> (2S,4S)-4-Hydroxy-2,3,4,5-tetrahydrodipicolinate + H2O (R10147, EC 4.3.3.7). Catalysed by 4-hydroxy-tetrahydrodipicolinate synthase: dapA (LMON_1498).
(4) (2S,4S)-4-Hydroxy-2,3,4,5-tetrahydrodipicolinate => 2,3,4,5-Tetrahydrodipicolinate. 2,3,4,5-Tetrahydrodipicolinate + NAD+ + H2O <=> (2S,4S)-4-Hydroxy-2,3,4,5-tetrahydrodipicolinate + NADH + H+ (R04198, EC 1.17.1.8). Catalysed by 4-hydroxy-tetrahydrodipicolinate reductase: dapB (LMON_1975). Alternatively: 2,3,4,5-Tetrahydrodipicolinate + NADP+ + H2O <=> (2S,4S)-4-Hydroxy-2,3,4,5-tetrahydrodipicolinate + NADPH + H+ (R04199, EC 1.17.1.8). Catalysed by 4-hydroxy-tetrahydrodipicolinate reductase: dapB.
(5) 2,3,4,5-Tetrahydrodipicolinate => N-Acetyl-L-2-amino-6-oxopimelate. 2,3,4,5-Tetrahydrodipicolinate + Acetyl-CoA + H2O <=> N-Acetyl-L-2-amino-6-oxopimelate + CoA (R04364, EC 2.3.1.89). Catalysed by tetrahydrodipicolinate N-acetyltransferase: LMON_1020.
(6) N-Acetyl-L-2-amino-6-oxopimelate => N6-Acetyl-LL-2,6-diaminoheptanedioate. N6-Acetyl-LL-2,6-diaminoheptanedioate + 2-Oxoglutarate <=> N-Acetyl-L-2-amino-6-oxopimelate + L-Glutamate (R04467, EC 2.6.1.-). Catalysed by aminotransferase: LMON_1015.
(7) N6-Acetyl-LL-2,6-diaminoheptanedioate <=> LL-2,6-Diaminoheptanedioate. N6-Acetyl-LL-2,6-diaminoheptanedioate + H2O <=> Acetate + LL-2,6-Diaminoheptanedioate (R02733, EC 3.5.1.47). Catalysed by N-acetyldiaminopimelate deacetylase: LMON_1021.
(8) LL-2,6-Diaminoheptanedioate <=> meso-2,6-Diaminoheptanedioate (R02735, EC 5.1.1.7). Catalysed by diaminopimelate epimerase: dapF (LMON_2089).
(9) meso-2,6-Diaminoheptanedioate => L-Lysine. meso-2,6-Diaminoheptanedioate <=> L-Lysine + CO2 (R00451, EC 4.1.1.20). Catalysed by diaminopimelate decarboxylase: lysA (LMON_2022).

Reaction sequence 2 (genes listed for only part of it):
(1) L-Aspartate => 4-Phospho-L-aspartate. Reaction R00480. No gene is listed for this step.
(2) 4-Phospho-L-aspartate => L-Aspartate 4-semialdehyde. Reaction R02291 (LMON_1500), as in step 2 of reaction sequence 1.
(3) L-Aspartate 4-semialdehyde => (2S,4S)-4-Hydroxy-2,3,4,5-tetrahydrodipicolinate. Reaction R10147 (dapA), as in step 3 of reaction sequence 1.
(4) (2S,4S)-4-Hydroxy-2,3,4,5-tetrahydrodipicolinate => 2,3,4,5-Tetrahydrodipicolinate. Reaction R04198 (dapB), as in step 4 of reaction sequence 1. Alternatively: Reaction R04199 (dapB), as in step 4 of reaction sequence 1.
(5) 2,3,4,5-Tetrahydrodipicolinate => N-Succinyl-2-L-amino-6-oxoheptanedioate. Reaction R04365. No gene is listed for this step.
(6) N-Succinyl-2-L-amino-6-oxoheptanedioate <=> N-Succinyl-LL-2,6-diaminoheptanedioate. N-Succinyl-LL-2,6-diaminoheptanedioate + 2-Oxoglutarate <=> N-Succinyl-2-L-amino-6-oxoheptanedioate + L-Glutamate (R04475, EC 2.6.1.17). Catalysed by acetylornithine/N-succinyldiaminopimelate aminotransferase: argD (LMON_1655).
(7) N-Succinyl-LL-2,6-diaminoheptanedioate => LL-2,6-Diaminoheptanedioate. N-Succinyl-LL-2,6-diaminoheptanedioate + H2O <=> Succinate + LL-2,6-Diaminoheptanedioate (R02734, EC 3.5.1.18). Catalysed by succinyl-diaminopimelate desuccinylase: LMON_1688.
(8) LL-2,6-Diaminoheptanedioate <=> meso-2,6-Diaminoheptanedioate. Reaction R02735 (dapF), as in step 8 of reaction sequence 1.
(9) meso-2,6-Diaminoheptanedioate => L-Lysine. Reaction R00451 (lysA), as in step 9 of reaction sequence 1.

Further reactions:
- meso-2,6-Diaminoheptanedioate => UDP-N-acetylmuramoyl-L-alanyl-gamma-D-glutamyl-meso-2,6-diaminopimelate. ATP + UDP-N-acetylmuramoyl-L-alanyl-D-glutamate + meso-2,6-Diaminoheptanedioate <=> ADP + Orthophosphate + UDP-N-acetylmuramoyl-L-alanyl-gamma-D-glutamyl-meso-2,6-diaminopimelate (R02788, EC 6.3.2.13). Catalysed by UDP-N-acetylmuramoyl-L-alanyl-D-glutamate--2,6-diaminopimelate ligase: murE (LMON_2109).
- UDP-N-acetylmuramoyl-L-alanyl-gamma-D-glutamyl-meso-2,6-diaminopimelate => UDP-N-acetylmuramoyl-L-alanyl-D-glutamyl-6-carboxy-L-lysyl-D-alanyl-D-alanine. ATP + UDP-N-acetylmuramoyl-L-alanyl-gamma-D-glutamyl-meso-2,6-diaminopimelate + D-Alanyl-D-alanine <=> ADP + Orthophosphate + UDP-N-acetylmuramoyl-L-alanyl-D-glutamyl-6-carboxy-L-lysyl-D-alanyl-D-alanine (R04617, EC 6.3.2.10). Catalysed by UDP-N-acetylmuramoyl-tripeptide--D-alanyl-D-alanine ligase: murF (LMON_0859).
- L-Homoserine <=> L-Aspartate 4-semialdehyde. L-Homoserine + NAD+ <=> L-Aspartate 4-semialdehyde + NADH + H+ (R01773, EC 1.1.1.3). Catalysed by homoserine dehydrogenase: hom (LMON_2562).
- L-Homoserine <=> L-Aspartate 4-semialdehyde. L-Homoserine + NADP+ <=> L-Aspartate 4-semialdehyde + NADPH + H+ (R01775, EC 1.1.1.3). Catalysed by homoserine dehydrogenase: hom.

This pathway is Lysine biosynthesis - Listeria monocytogenes EGD (serotype 1/2a).
KEGG pathway lmod00300
Class: Metabolism > Amino acid metabolism

Modules complete in this genome:
- Lysine biosynthesis, acetyl-DAP pathway, aspartate => lysine (M00525)
